vanillin and vanillate degradation I in an organism or community that the file does not name
Subsystem of GCA_036503815.1 (dienerlab/2026_strain_course), a genome-scale metabolic model of an organism or community that the file does not name. It holds 3 reactions and 7 genes.

reaction | equation | compartment | EC | gene rule | PMID
rxn03969_c0: vanillin:NAD oxidoreductase | H2O + NAD + Vanillin => 2 H+ + NADH + Vanillate | cytosol | 1.2.1.67 | AP027764_1_1132 or AP027764_1_131 or AP027764_1_2346 or AP027764_1_2454 or AP027764_1_2478 or AP027764_1_2542 or AP027764_1_3505 | -
rxn10902_c0: G6PDH1 | NAD + D-glucose-6-phosphate => H+ + NADH + 6-phospho-D-glucono-1-5-lactone | cytosol | 1.2.1.67 | AP027764_1_1132 or AP027764_1_2454 or AP027764_1_2478 or AP027764_1_2542 or AP027764_1_3505 | -
rxn12681_c0: Vanillin: NAD oxidoreductase (34dhbald) | H2O + NAD + Protocatechualdehyde <=> H+ + NADH + Protocatechuate | cytosol | 1.2.1.67 | AP027764_1_1132 or AP027764_1_131 or AP027764_1_2346 or AP027764_1_2454 or AP027764_1_2478 or AP027764_1_2542 or AP027764_1_3505 | -